# Cardiolipin Biosynthesis CL(20:2(11Z,14Z)/20:2(11Z,14Z)/20:3(11Z,14Z,17Z)/14:0) (SMP0246719)

Organism: Homo sapiens
Category: Metabolite Pathway / Metabolic

## Description
Cardiolipin (CL) is an important component of the inner mitochondrial membrane where it constitutes about 20% of the total lipid composition. It is essential for the optimal function of numerous enzymes that are involved in mitochondrial energy metabolism (Wikipedia). Cardiolipin biosynthesis occurs mainly in the mitochondria, but there also exists an alternative synthesis route for CDP-diacylglycerol that takes place in the endoplasmic reticulum. This second route may supplement this pathway. All membrane-localized enzymes are coloured dark green in the image. First, dihydroxyacetone phosphate (or glycerone phosphate) from glycolysis is used by the cytosolic enzyme glycerol-3-phosphate dehydrogenase [NAD(+)] to synthesize sn-glycerol 3-phosphate. Second, the mitochondrial outer membrane enzyme glycerol-3-phosphate acyltransferase esterifies an acyl-group to the sn-1 position of sn-glycerol 3-phosphate to form 1-acyl-sn-glycerol 3-phosphate (lysophosphatidic acid or LPA). Third, the enzyme 1-acyl-sn-glycerol-3-phosphate acyltransferase converts LPA into phosphatidic acid (PA or 1,2-diacyl-sn-glycerol 3-phosphate) by esterifying an acyl-group to the sn-2 position of the glycerol backbone. PA is then transferred to the inner mitochondrial membrane to continue cardiolipin synthesis. Fourth, magnesium-dependent phosphatidate cytidylyltransferase catalyzes the conversion of PA into CDP-diacylglycerol. Fifth, CDP-diacylglycerol--glycerol-3-phosphate 3-phosphatidyltransferase synthesizes phosphatidylglycerophosphate (PGP). Sixth, phosphatidylglycerophosphatase and protein-tyrosine phosphatase dephosphorylates PGP to form phosphatidylglycerol (PG). Last, cardiolipin synthase catalyzes the synthesis of cardiolipin by transferring a phosphatidyl group from a second CDP-diacylglycerol to PG. It requires a divalent metal cation cofactor.

## Proteins
Glycerol-3-phosphate dehydrogenase [NAD(+)], cytoplasmic (GPD1, P21695); 1-Acyl-sn-glycerol-3-phosphate acyltransferase epsilon (AGPAT5, Q9NUQ2); Phosphatidate cytidylyltransferase 2 (CDS2, O95674); CDP-diacylglycerol--glycerol-3-phosphate 3-phosphatidyltransferase, mitochondrial (PGS1, Q32NB8); Phosphatidylglycerophosphatase and protein-tyrosine phosphatase 1 (PTPMT1, Q8WUK0); Cardiolipin synthase (CRLS1, Q9UJA2); Glycerol-3-phosphate acyltransferase

## Genes in the diagram
GPAM

## Metabolites
Coenzyme A; Cytidine monophosphate; Cytidine triphosphate; Dihydroxyacetone phosphate; Eicosadienoyl-CoA; Glycerol 3-phosphate; Hydrogen Ion; LysoPA(20:2(11Z,14Z)/0:0); NAD; NADH; PA(20:2(11Z,14Z)/20:2(11Z,14Z)); PG(16:0/16:0); Phosphate; Pyrophosphate; Water

## Reactions among these elements
1. Dihydroxyacetone phosphate + NADH => Glycerol 3-phosphate + NAD; catalysed by Glycerol-3-phosphate dehydrogenase [NAD(+)], cytoplasmic (GPD1)
2. Eicosadienoyl-CoA + Glycerol 3-phosphate => Coenzyme A + LysoPA(20:2(11Z,14Z)/0:0); catalysed by Glycerol-3-phosphate acyltransferase (GPAM)
3. LysoPA(20:2(11Z,14Z)/0:0) + Eicosadienoyl-CoA => Coenzyme A + PA(20:2(11Z,14Z)/20:2(11Z,14Z)); catalysed by 1-Acyl-sn-glycerol-3-phosphate acyltransferase epsilon

## References
PMID 16678169, PMID 21173190, PMID 22409430, PMID 16460752, PMID 24549054, PMID 7772607, PMID 14702039, PMID 17974005